A KEGG organism pathway
Organism: Methanobrevibacter smithii (Prokaryotes > Archaea > Methanobacteriota > Methanobrevibacter) (part 1 of 2)
The steps and any description are KEGG's general ones. This genome's genes are matched to them by orthology.

Reaction sequence 1
(1) Pyruvate <=> (S)-2-Acetolactate. (S)-2-Acetolactate + CO2 <=> 2 Pyruvate (R00226, EC 2.2.1.6). Catalysed by acetolactate synthase I/II/III large subunit: Msm_0686, Msm_1225; acetolactate synthase I/III small subunit: Msm_1224.
(2) (S)-2-Acetolactate <=> 3-Hydroxy-3-methyl-2-oxobutanoic acid (R05071, EC 1.1.1.86). Catalysed by ketol-acid reductoisomerase: Msm_1222.
(3) 3-Hydroxy-3-methyl-2-oxobutanoic acid <=> (R)-2,3-Dihydroxy-3-methylbutanoate. (R)-2,3-Dihydroxy-3-methylbutanoate + NADP+ <=> 3-Hydroxy-3-methyl-2-oxobutanoic acid + NADPH + H+ (R04440, EC 1.1.1.86). Catalysed by ketol-acid reductoisomerase: Msm_1222.
- Alternative to steps 2-3: (S)-2-Acetolactate => (R)-2,3-Dihydroxy-3-methylbutanoate. (R)-2,3-Dihydroxy-3-methylbutanoate + NADP+ <=> (S)-2-Acetolactate + NADPH + H+ (R04439, EC 1.1.1.86). Catalysed by ketol-acid reductoisomerase: Msm_1222.
(4) (R)-2,3-Dihydroxy-3-methylbutanoate <=> 3-Methyl-2-oxobutanoic acid. (R)-2,3-Dihydroxy-3-methylbutanoate <=> 3-Methyl-2-oxobutanoic acid + H2O (R04441, EC 4.2.1.9). Catalysed by dihydroxy-acid dehydratase: Msm_1237.
(5) 3-Methyl-2-oxobutanoic acid <=> L-Valine. L-Valine + 2-Oxoglutarate <=> 3-Methyl-2-oxobutanoic acid + L-Glutamate (R01214, EC 2.6.1.42). Catalysed by branched-chain amino acid aminotransferase: Msm_1202.
(6) New starting compound: 2-Oxobutanoate <=> (S)-2-Aceto-2-hydroxybutanoate. Pyruvate + 2-Oxobutanoate <=> (S)-2-Aceto-2-hydroxybutanoate + CO2 (R08648, EC 2.2.1.6). Catalysed by acetolactate synthase I/II/III large subunit: Msm_0686, Msm_1225; acetolactate synthase I/III small subunit: Msm_1224.
(7) (S)-2-Aceto-2-hydroxybutanoate <=> (R)-3-Hydroxy-3-methyl-2-oxopentanoate (R05069, EC 1.1.1.86). Catalysed by ketol-acid reductoisomerase: Msm_1222.
(8) (R)-3-Hydroxy-3-methyl-2-oxopentanoate <=> (R)-2,3-Dihydroxy-3-methylpentanoate. (R)-2,3-Dihydroxy-3-methylpentanoate + NADP+ <=> (R)-3-Hydroxy-3-methyl-2-oxopentanoate + NADPH + H+ (R05068, EC 1.1.1.86). Catalysed by ketol-acid reductoisomerase: Msm_1222.
(9) (R)-2,3-Dihydroxy-3-methylpentanoate <=> (S)-3-Methyl-2-oxopentanoic acid. (R)-2,3-Dihydroxy-3-methylpentanoate <=> (S)-3-Methyl-2-oxopentanoic acid + H2O (R05070, EC 4.2.1.9). Catalysed by dihydroxy-acid dehydratase: Msm_1237.
(10) (S)-3-Methyl-2-oxopentanoic acid <=> L-Isoleucine. L-Isoleucine + 2-Oxoglutarate <=> (S)-3-Methyl-2-oxopentanoic acid + L-Glutamate (R02199, EC 2.6.1.42). Catalysed by branched-chain amino acid aminotransferase: Msm_1202.

Reaction sequence 2
(1) L-Aspartate <=> 4-Phospho-L-aspartate. ATP + L-Aspartate <=> ADP + 4-Phospho-L-aspartate (R00480, EC 2.7.2.4). Catalysed by aspartate kinase: Msm_0832.
(2) 4-Phospho-L-aspartate <=> L-Aspartate 4-semialdehyde. L-Aspartate 4-semialdehyde + Orthophosphate + NADP+ <=> 4-Phospho-L-aspartate + NADPH + H+ (R02291, EC 1.2.1.11). Catalysed by aspartate-semialdehyde dehydrogenase: Msm_0829.
(3) L-Aspartate 4-semialdehyde <=> (2S,4S)-4-Hydroxy-2,3,4,5-tetrahydrodipicolinate. L-Aspartate 4-semialdehyde + Pyruvate <=> (2S,4S)-4-Hydroxy-2,3,4,5-tetrahydrodipicolinate + H2O (R10147, EC 4.3.3.7). Catalysed by 4-hydroxy-tetrahydrodipicolinate synthase: Msm_0831.
(4) (2S,4S)-4-Hydroxy-2,3,4,5-tetrahydrodipicolinate <=> 2,3,4,5-Tetrahydrodipicolinate. 2,3,4,5-Tetrahydrodipicolinate + NAD+ + H2O <=> (2S,4S)-4-Hydroxy-2,3,4,5-tetrahydrodipicolinate + NADH + H+ (R04198, EC 1.17.1.8). Catalysed by 4-hydroxy-tetrahydrodipicolinate reductase: Msm_0830. Alternatively: 2,3,4,5-Tetrahydrodipicolinate + NADP+ + H2O <=> (2S,4S)-4-Hydroxy-2,3,4,5-tetrahydrodipicolinate + NADPH + H+ (R04199, EC 1.17.1.8). Catalysed by 4-hydroxy-tetrahydrodipicolinate reductase: Msm_0830.
(5) 2,3,4,5-Tetrahydrodipicolinate <=> LL-2,6-Diaminoheptanedioate. LL-2,6-Diaminoheptanedioate + 2-Oxoglutarate <=> 2,3,4,5-Tetrahydrodipicolinate + L-Glutamate + H2O (R07613, EC 2.6.1.83). Catalysed by LL-diaminopimelate aminotransferase: Msm_1455.
(6) LL-2,6-Diaminoheptanedioate <=> meso-2,6-Diaminoheptanedioate (R02735, EC 5.1.1.7). Catalysed by diaminopimelate epimerase: Msm_1372.
(7) meso-2,6-Diaminoheptanedioate <=> L-Lysine. meso-2,6-Diaminoheptanedioate <=> L-Lysine + CO2 (R00451, EC 4.1.1.20). Catalysed by diaminopimelate decarboxylase: Msm_1371.

Reaction sequence 3 (genes listed for only part of it)
(1) Acetyl-CoA <=> Acetoacetyl-CoA. 2 Acetyl-CoA <=> CoA + Acetoacetyl-CoA (R00238, EC 2.3.1.9). Catalysed by acetyl-CoA C-acetyltransferase: Msm_1562.
(2) Acetoacetyl-CoA + Acetyl-CoA <=> (S)-3-Hydroxy-3-methylglutaryl-CoA. (S)-3-Hydroxy-3-methylglutaryl-CoA + CoA <=> Acetyl-CoA + H2O + Acetoacetyl-CoA (R01978, EC 2.3.3.10). Catalysed by hydroxymethylglutaryl-CoA synthase: Msm_1561.
(3) (S)-3-Hydroxy-3-methylglutaryl-CoA <=> (R)-Mevalonate. (R)-Mevalonate + CoA + 2 NADP+ <=> (S)-3-Hydroxy-3-methylglutaryl-CoA + 2 NADPH + 2 H+ (R02082, EC 1.1.1.34). Catalysed by hydroxymethylglutaryl-CoA reductase (NADPH): Msm_0227.
(4) (R)-Mevalonate <=> (R)-5-Phosphomevalonate. ATP + (R)-Mevalonate <=> ADP + (R)-5-Phosphomevalonate (R02245, EC 2.7.1.36). Catalysed by mevalonate kinase: Msm_1439.
(5) (R)-5-Phosphomevalonate <=> trans-Anhydromevalonate 5-phosphate. (R)-5-Phosphomevalonate <=> trans-Anhydromevalonate 5-phosphate + H2O (R12894, EC 4.2.1.182). Catalysed by phosphomecalonate degydratase small subunit: Msm_1155; phosphomecalonate degydratase large subunit: Msm_1192.
(6) trans-Anhydromevalonate 5-phosphate <=> Isopentenyl phosphate. trans-Anhydromevalonate 5-phosphate <=> Isopentenyl phosphate + CO2 (R12895, EC 4.1.1.126). Catalysed by flavin prenyltransferase: Msm_0237; anhydromevalonate phosphate decarboxylase: Msm_1286.
(7) From the product of step 3: (R)-Mevalonate <=> (R)-Mevalonate 3-phosphate. Reaction R10779. No gene is listed for this step.
(8) (R)-Mevalonate 3-phosphate <=> (R)-Mevalonate 3,5-bisphosphate. Reaction R10780. No gene is listed for this step.
(9) (R)-Mevalonate 3,5-bisphosphate <=> Isopentenyl phosphate. Reaction R10781. No gene is listed for this step.
(10) Isopentenyl phosphate <=> Isopentenyl diphosphate. ATP + Isopentenyl phosphate <=> ADP + Isopentenyl diphosphate (R10093, EC 2.7.4.26). Catalysed by isopentenyl phosphate kinase: Msm_1440.
(11) Isopentenyl diphosphate <=> Dimethylallyl diphosphate (R01123, EC 5.3.3.2). Catalysed by isopentenyl-diphosphate Delta-isomerase: Msm_1441.

Reaction sequence 4
(1) Chorismate <=> Anthranilate. Chorismate + Ammonia <=> Anthranilate + Pyruvate + H2O (R00985, EC 4.1.3.27). Catalysed by anthranilate synthase component I: Msm_1146; anthranilate synthase component II: Msm_1145. Alternatively: Chorismate + L-Glutamine <=> Anthranilate + Pyruvate + L-Glutamate (R00986, EC 4.1.3.27). Catalysed by anthranilate synthase component I: Msm_1146; anthranilate synthase component II: Msm_1145.
(2) Anthranilate <=> N-(5-Phospho-D-ribosyl)anthranilate. N-(5-Phospho-D-ribosyl)anthranilate + Diphosphate <=> Anthranilate + 5-Phospho-alpha-D-ribose 1-diphosphate (R01073, EC 2.4.2.18). Catalysed by anthranilate phosphoribosyltransferase: Msm_1144.
(3) N-(5-Phospho-D-ribosyl)anthranilate <=> 1-(2-Carboxyphenylamino)-1-deoxy-D-ribulose 5-phosphate (R03509, EC 5.3.1.24). Catalysed by phosphoribosylanthranilate isomerase: Msm_1142.
(4) 1-(2-Carboxyphenylamino)-1-deoxy-D-ribulose 5-phosphate <=> Indoleglycerol phosphate. 1-(2-Carboxyphenylamino)-1-deoxy-D-ribulose 5-phosphate <=> Indoleglycerol phosphate + CO2 + H2O (R03508, EC 4.1.1.48). Catalysed by indole-3-glycerol phosphate synthase: Msm_1143.
(5) Indoleglycerol phosphate <=> L-Tryptophan. L-Serine + Indoleglycerol phosphate <=> L-Tryptophan + D-Glyceraldehyde 3-phosphate + H2O (R02722, EC 4.2.1.20). Catalysed by tryptophan synthase alpha chain: Msm_1141; tryptophan synthase beta chain: Msm_1142; tryptophan synthase beta chain: Msm_1242.

Reaction sequence 5
(1) 3-Methyl-2-oxobutanoic acid + Acetyl-CoA <=> alpha-Isopropylmalate. alpha-Isopropylmalate + CoA <=> Acetyl-CoA + 3-Methyl-2-oxobutanoic acid + H2O (R01213, EC 2.3.3.13). Catalysed by 2-isopropylmalate synthase: Msm_1246.
(2) alpha-Isopropylmalate <=> (2R,3S)-3-Isopropylmalate. alpha-Isopropylmalate <=> 2-Isopropylmaleate + H2O (R03968, EC 4.2.1.33). Catalysed by 3-isopropylmalate/(R)-2-methylmalate dehydratase large subunit: Msm_1300; 3-isopropylmalate/(R)-2-methylmalate dehydratase small subunit: Msm_1299. Then: (2R,3S)-3-Isopropylmalate <=> 2-Isopropylmaleate + H2O (R04001, EC 4.2.1.33). Catalysed by 3-isopropylmalate/(R)-2-methylmalate dehydratase large subunit: Msm_1300; 3-isopropylmalate/(R)-2-methylmalate dehydratase small subunit: Msm_1299.
(3) (2R,3S)-3-Isopropylmalate => 4-Methyl-2-oxopentanoate. (2R,3S)-3-Isopropylmalate + NAD+ <=> (2S)-2-Isopropyl-3-oxosuccinate + NADH + H+ (R04426, EC 1.1.1.85). Catalysed by 3-isopropylmalate dehydrogenase: Msm_1298. Then: 4-Methyl-2-oxopentanoate + CO2 <=> (2S)-2-Isopropyl-3-oxosuccinate (R01652). Non-enzymatic.

Reaction sequence 6
(1) D-Glucose 1-phosphate <=> dTDP-glucose. dTTP + D-Glucose 1-phosphate <=> Diphosphate + dTDP-glucose (R02328, EC 2.7.7.24). Catalysed by glucose-1-phosphate thymidylyltransferase: Msm_1307; UDP-N-acetylglucosamine diphosphorylase / glucose-1-phosphate thymidylyltransferase / UDP-N-acetylgalactosamine diphosphorylase / glucosamine-1-phosphate N-acetyltransferase / galactosamine-1-phosphate N-acetyltransferase: Msm_0655.
(2) dTDP-glucose <=> dTDP-4-oxo-6-deoxy-D-glucose. dTDP-glucose <=> dTDP-4-oxo-6-deoxy-D-glucose + H2O (R06513, EC 4.2.1.46). Catalysed by dTDP-glucose 4,6-dehydratase: Msm_1309.
(3) dTDP-4-oxo-6-deoxy-D-glucose <=> dTDP-4-dehydro-beta-L-rhamnose (R06514, EC 5.1.3.13). Catalysed by dTDP-4-dehydrorhamnose 3,5-epimerase: Msm_1308.
(4) dTDP-4-dehydro-beta-L-rhamnose <=> dTDP-L-rhamnose. dTDP-L-rhamnose + NADP+ <=> dTDP-4-dehydro-beta-L-rhamnose + NADPH + H+ (R02777, EC 1.1.1.133). Catalysed by dTDP-4-dehydrorhamnose reductase: Msm_1304.

Reaction sequence 7
(1) Dimethylallyl diphosphate + Isopentenyl diphosphate <=> Geranyl diphosphate. Dimethylallyl diphosphate + Isopentenyl diphosphate <=> Diphosphate + Geranyl diphosphate (R01658, EC 2.5.1.1). Catalysed by geranylgeranyl diphosphate synthase, type I: Msm_1443.
(2) Geranyl diphosphate + Isopentenyl diphosphate <=> trans,trans-Farnesyl diphosphate. Geranyl diphosphate + Isopentenyl diphosphate <=> Diphosphate + trans,trans-Farnesyl diphosphate (R02003, EC 2.5.1.10). Catalysed by geranylgeranyl diphosphate synthase, type I: Msm_1443.
(3) trans,trans-Farnesyl diphosphate + Isopentenyl diphosphate <=> Geranylgeranyl diphosphate. trans,trans-Farnesyl diphosphate + Isopentenyl diphosphate <=> Diphosphate + Geranylgeranyl diphosphate (R02061, EC 2.5.1.29). Catalysed by geranylgeranyl diphosphate synthase, type I: Msm_1443.

Reaction sequence 8
(1) L-Serine <=> O-Acetyl-L-serine. L-Serine + Acetyl-CoA <=> O-Acetyl-L-serine + CoA (R00586, EC 2.3.1.30). Catalysed by serine O-acetyltransferase: Msm_0270.
(2) O-Acetyl-L-serine + Hydrogen sulfide <=> L-Cysteine. O-Acetyl-L-serine + Hydrogen sulfide <=> L-Cysteine + Acetate (R00897, EC 2.5.1.47). Catalysed by cysteine synthase: Msm_0271.

Reaction sequence 9 (genes listed for only part of it)
(1) 5-Phospho-alpha-D-ribose 1-diphosphate <=> 1-(5-Phospho-D-ribosyl)-ATP. 1-(5-Phospho-D-ribosyl)-ATP + Diphosphate <=> ATP + 5-Phospho-alpha-D-ribose 1-diphosphate (R01071, EC 2.4.2.17). Catalysed by ATP phosphoribosyltransferase: Msm_1261.
(2) 1-(5-Phospho-D-ribosyl)-ATP <=> Phosphoribosyl-AMP. 1-(5-Phospho-D-ribosyl)-ATP + H2O <=> Phosphoribosyl-AMP + Diphosphate (R04035, EC 3.6.1.31). Catalysed by phosphoribosyl-ATP pyrophosphohydrolase: Msm_1103.
(3) Phosphoribosyl-AMP <=> 5-(5-Phospho-D-ribosylaminoformimino)-1-(5-phosphoribosyl)-imidazole-4-carboxamide. Phosphoribosyl-AMP + H2O <=> 5-(5-Phospho-D-ribosylaminoformimino)-1-(5-phosphoribosyl)-imidazole-4-carboxamide (R04037, EC 3.5.4.19). Catalysed by phosphoribosyl-AMP cyclohydrolase: Msm_1182.
(4) 5-(5-Phospho-D-ribosylaminoformimino)-1-(5-phosphoribosyl)-imidazole-4-carboxamide <=> N-(5'-Phospho-D-1'-ribulosylformimino)-5-amino-1-(5''-phospho-D-ribosyl)-4-imidazolecarboxamide (R04640, EC 5.3.1.16). Catalysed by phosphoribosylformimino-5-aminoimidazole carboxamide ribotide isomerase: Msm_0858, Msm_1636.
(5) N-(5'-Phospho-D-1'-ribulosylformimino)-5-amino-1-(5''-phospho-D-ribosyl)-4-imidazolecarboxamide <=> D-erythro-1-(Imidazol-4-yl)glycerol 3-phosphate. N-(5'-Phospho-D-1'-ribulosylformimino)-5-amino-1-(5''-phospho-D-ribosyl)-4-imidazolecarboxamide + L-Glutamine <=> D-erythro-1-(Imidazol-4-yl)glycerol 3-phosphate + 1-(5'-Phosphoribosyl)-5-amino-4-imidazolecarboxamide + L-Glutamate (R04558, EC 4.3.2.10). Catalysed by imidazole glycerol-phosphate synthase subunit HisF: Msm_1364; imidazole glycerol-phosphate synthase subunit HisH: Msm_1159.
(6) D-erythro-1-(Imidazol-4-yl)glycerol 3-phosphate <=> 3-(Imidazol-4-yl)-2-oxopropyl phosphate. D-erythro-1-(Imidazol-4-yl)glycerol 3-phosphate <=> 3-(Imidazol-4-yl)-2-oxopropyl phosphate + H2O (R03457, EC 4.2.1.19). Catalysed by imidazoleglycerol-phosphate dehydratase: Msm_1206.
(7) 3-(Imidazol-4-yl)-2-oxopropyl phosphate <=> L-Histidinol phosphate. L-Histidinol phosphate + 2-Oxoglutarate <=> 3-(Imidazol-4-yl)-2-oxopropyl phosphate + L-Glutamate (R03243, EC 2.6.1.9). Catalysed by histidinol-phosphate aminotransferase: Msm_0653.
(8) L-Histidinol phosphate <=> L-Histidinol. Reaction R03013. No gene is listed for this step.
(9) L-Histidinol <=> L-Histidinal. L-Histidinol + NAD+ <=> L-Histidinal + NADH + H+ (R03012, EC 1.1.1.23). Catalysed by histidinol dehydrogenase: Msm_1238.
(10) L-Histidinal <=> L-Histidine. L-Histidinal + H2O + NAD+ <=> L-Histidine + NADH + H+ (R01163, EC 1.1.1.23). Catalysed by histidinol dehydrogenase: Msm_1238.

Reaction sequence 10 (genes listed for only part of it)
(1) L-Glutamate <=> L-Glutamyl-tRNA(Glu). tRNA(Glu) + L-Glutamate + ATP <=> L-Glutamyl-tRNA(Glu) + Diphosphate + AMP (R05578, EC 6.1.1.17). Catalysed by glutamyl-tRNA synthetase: Msm_1452.
(2) L-Glutamyl-tRNA(Glu) <=> (S)-4-Amino-5-oxopentanoate. L-Glutamyl-tRNA(Glu) + NADPH + H+ <=> (S)-4-Amino-5-oxopentanoate + tRNA(Glu) + NADP+ (R04109, EC 1.2.1.70). Catalysed by glutamyl-tRNA reductase: Msm_0967.
(3) (S)-4-Amino-5-oxopentanoate <=> 5-Aminolevulinate. 5-Aminolevulinate <=> (S)-4-Amino-5-oxopentanoate (R02272, EC 5.4.3.8). Catalysed by glutamate-1-semialdehyde 2,1-aminomutase: Msm_1233.
(4) 5-Aminolevulinate <=> Porphobilinogen. 2 5-Aminolevulinate <=> Porphobilinogen + 2 H2O (R00036, EC 4.2.1.24). Catalysed by porphobilinogen synthase: Msm_1476.
(5) Porphobilinogen <=> Hydroxymethylbilane. 4 Porphobilinogen + H2O <=> Hydroxymethylbilane + 4 Ammonia (R00084, EC 2.5.1.61). Catalysed by hydroxymethylbilane synthase: Msm_0881.
(6) Hydroxymethylbilane <=> Uroporphyrinogen III. Hydroxymethylbilane <=> Uroporphyrinogen III + H2O (R03165, EC 4.2.1.75). Catalysed by uroporphyrinogen-III synthase: Msm_1504.
(7) Uroporphyrinogen III <=> Coproporphyrinogen III. Reaction R03197. No gene is listed for this step.
(8) Coproporphyrinogen III <=> Protoporphyrinogen IX. Reaction R03220 or R06895. No gene is listed for this step.
(9) Protoporphyrinogen IX <=> Protoporphyrin. Protoporphyrinogen IX + 3 Quinone <=> Protoporphyrin + 3 Hydroquinone (R09489, EC 1.3.5.3). Catalysed by menaquinone-dependent protoporphyrinogen oxidase: Msm_1262.
(10) Protoporphyrin <=> Heme. Reaction R00310. No gene is listed for this step.

Reaction sequence 11 (genes listed for only part of it)
(1) L-Glutamyl-tRNA(Glu) <=> (S)-4-Amino-5-oxopentanoate. Reaction R04109 (Msm_0967), as in step 2 of reaction sequence 10.
(2) (S)-4-Amino-5-oxopentanoate <=> 5-Aminolevulinate. Reaction R02272 (Msm_1233), as in step 3 of reaction sequence 10.
(3) 5-Aminolevulinate <=> Porphobilinogen. Reaction R00036 (Msm_1476), as in step 4 of reaction sequence 10.
(4) Porphobilinogen <=> Hydroxymethylbilane. Reaction R00084 (Msm_0881), as in step 5 of reaction sequence 10.
(5) Hydroxymethylbilane <=> Uroporphyrinogen III. Reaction R03165 (Msm_1504), as in step 6 of reaction sequence 10.
(6) Uroporphyrinogen III <=> Precorrin 2. 2 S-Adenosyl-L-methionine + Uroporphyrinogen III <=> 2 S-Adenosyl-L-homocysteine + Precorrin 2 (R03194, EC 2.1.1.107). Catalysed by uroporphyrin-III C-methyltransferase: Msm_1550.
(7) Precorrin 2 <=> Sirohydrochlorin. Precorrin 2 + NAD+ <=> Sirohydrochlorin + NADH + H+ (R03947, EC 1.3.1.76). Catalysed by precorrin-2 dehydrogenase: Msm_0968.
(8) Sirohydrochlorin <=> Siroheme. Reaction R02864. No gene is listed for this step.

Reaction sequence 12 (genes listed for only part of it)
(1) Phosphoenolpyruvate + D-Erythrose 4-phosphate <=> 2-Dehydro-3-deoxy-D-arabino-heptonate 7-phosphate. Reaction R01826. No gene is listed for this step.
(2) 2-Dehydro-3-deoxy-D-arabino-heptonate 7-phosphate <=> 3-Dehydroquinate. Reaction R03083. No gene is listed for this step.
(3) 3-Dehydroquinate <=> 3-Dehydroshikimate. 3-Dehydroquinate <=> 3-Dehydroshikimate + H2O (R03084, EC 4.2.1.10). Catalysed by 3-dehydroquinate dehydratase I: Msm_0231.
(4) 3-Dehydroshikimate <=> Shikimate. Shikimate + NADP+ <=> 3-Dehydroshikimate + NADPH + H+ (R02413, EC 1.1.1.25). Catalysed by shikimate dehydrogenase: Msm_1179.
(5) Shikimate <=> Shikimate 3-phosphate. ATP + Shikimate <=> ADP + Shikimate 3-phosphate (R02412, EC 2.7.1.71). Catalysed by shikimate kinase: Msm_0835.
(6) Shikimate 3-phosphate <=> 5-O-(1-Carboxyvinyl)-3-phosphoshikimate. Phosphoenolpyruvate + Shikimate 3-phosphate <=> Orthophosphate + 5-O-(1-Carboxyvinyl)-3-phosphoshikimate (R03460, EC 2.5.1.19). Catalysed by 3-phosphoshikimate 1-carboxyvinyltransferase: Msm_0273.
(7) 5-O-(1-Carboxyvinyl)-3-phosphoshikimate <=> Chorismate. 5-O-(1-Carboxyvinyl)-3-phosphoshikimate <=> Chorismate + Orthophosphate (R01714, EC 4.2.3.5). Catalysed by chorismate synthase: Msm_1474.

Reaction sequence 13 (genes listed for only part of it)
(1) L-Aspartate <=> 4-Phospho-L-aspartate. Reaction R00480 (Msm_0832), as in step 1 of reaction sequence 2.
(2) 4-Phospho-L-aspartate <=> L-Aspartate 4-semialdehyde. Reaction R02291 (Msm_0829), as in step 2 of reaction sequence 2.
(3) L-Aspartate 4-semialdehyde <=> L-Homoserine. L-Homoserine + NAD+ <=> L-Aspartate 4-semialdehyde + NADH + H+ (R01773, EC 1.1.1.3). Catalysed by homoserine dehydrogenase: Msm_0154. Alternatively: L-Homoserine + NADP+ <=> L-Aspartate 4-semialdehyde + NADPH + H+ (R01775, EC 1.1.1.3). Catalysed by homoserine dehydrogenase: Msm_0154.
(4) L-Homoserine <=> O-Phospho-L-homoserine. Reaction R01771. No gene is listed for this step.
(5) O-Phospho-L-homoserine <=> L-Threonine. O-Phospho-L-homoserine + H2O <=> L-Threonine + Orthophosphate (R01466, EC 4.2.3.1). Catalysed by threonine synthase: Msm_0214.

Reaction sequence 14 (genes listed for only part of it)
(1) Ammonia <=> L-Glutamine. ATP + L-Glutamate + Ammonia <=> ADP + Orthophosphate + L-Glutamine (R00253, EC 6.3.1.2). Catalysed by glutamine synthetase: Msm_1418.
(2) L-Glutamine <=> Carbamoyl phosphate. 2 ATP + L-Glutamine + HCO3- + H2O <=> 2 ADP + Orthophosphate + L-Glutamate + Carbamoyl phosphate (R00575, EC 6.3.5.5). Catalysed by carbamoyl-phosphate synthase large subunit: Msm_0488; carbamoyl-phosphate synthase small subunit: Msm_0489.
(3) Carbamoyl phosphate <=> L-Citrulline. Carbamoyl phosphate + L-Ornithine <=> Orthophosphate + L-Citrulline (R01398, EC 2.1.3.3). Catalysed by ornithine carbamoyltransferase: Msm_1226.
(4) L-Citrulline <=> N-(L-Arginino)succinate. ATP + L-Citrulline + L-Aspartate <=> AMP + Diphosphate + N-(L-Arginino)succinate (R01954, EC 6.3.4.5). Catalysed by argininosuccinate synthase: Msm_1084.
(5) N-(L-Arginino)succinate <=> L-Arginine. N-(L-Arginino)succinate <=> Fumarate + L-Arginine (R01086, EC 4.3.2.1). Catalysed by argininosuccinate lyase: Msm_0192.
(6) L-Arginine <=> CO2 + Ammonia. Reaction R13308. No gene is listed for this step.

Reaction sequence 15
(1) Chorismate <=> Prephenate (R01715, EC 5.4.99.5). Catalysed by chorismate mutase: Msm_0834.
(2) Prephenate <=> Phenylpyruvate. Prephenate <=> Phenylpyruvate + H2O + CO2 (R01373, EC 4.2.1.51). Catalysed by prephenate dehydratase: Msm_1052.
(3) Phenylpyruvate <=> L-Phenylalanine. L-Phenylalanine + 2-Oxoglutarate <=> Phenylpyruvate + L-Glutamate (R00694, EC 2.6.1.1, 2.6.1.9). Catalysed by aspartate aminotransferase: Msm_0610, Msm_0788; histidinol-phosphate aminotransferase: Msm_0653.

Further reactions
- 2-Phosphoglycolate <=> Glycolate. 2-Phosphoglycolate + H2O <=> Glycolate + Orthophosphate (R01334, EC 3.1.3.18). Catalysed by phosphoglycolate phosphatase: Msm_0946.
- Glycine <=> L-Serine. 5,10-Methylenetetrahydrofolate + Glycine + H2O <=> Tetrahydrofolate + L-Serine (R00945, EC 2.1.2.1). Catalysed by glycine hydroxymethyltransferase: Msm_1337.
- Glycine <=> Ammonia. Glycine + Tetrahydrofolate + NAD+ <=> 5,10-Methylenetetrahydrofolate + Ammonia + CO2 + NADH + H+ (R01221, EC 1.4.1.27). Catalysed by dihydrolipoyl dehydrogenase: Msm_0637.
- D-Ribulose 5-phosphate <=> L-3,4-Dihydroxybutan-2-one 4-phosphate. D-Ribulose 5-phosphate <=> L-3,4-Dihydroxybutan-2-one 4-phosphate + Formate (R07281, EC 4.1.99.12). Catalysed by 3,4-dihydroxy 2-butanone 4-phosphate synthase: Msm_1256.
- 5-Amino-6-(1-D-ribitylamino)uracil + L-3,4-Dihydroxybutan-2-one 4-phosphate <=> 6,7-Dimethyl-8-(D-ribityl)lumazine. 5-Amino-6-(1-D-ribitylamino)uracil + L-3,4-Dihydroxybutan-2-one 4-phosphate <=> 6,7-Dimethyl-8-(D-ribityl)lumazine + 2 H2O + Orthophosphate (R04457, EC 2.5.1.78). Catalysed by 6,7-dimethyl-8-ribityllumazine synthase: Msm_1296.
- 6,7-Dimethyl-8-(D-ribityl)lumazine <=> Riboflavin. 2 6,7-Dimethyl-8-(D-ribityl)lumazine <=> Riboflavin + 5-Amino-6-(1-D-ribitylamino)uracil (R00066, EC 2.5.1.9). Catalysed by riboflavin synthase: Msm_1622.
- FMN <=> FAD. ATP + FMN <=> Diphosphate + FAD (R00161, EC 2.7.7.2). Catalysed by FAD synthetase: Msm_0859.
- 4-Hydroxy-3-polyprenylbenzoate <=> 2-Polyprenylphenol. 2-Polyprenylphenol + CO2 <=> 4-Hydroxy-3-polyprenylbenzoate (R04985, EC 4.1.1.98). Catalysed by flavin prenyltransferase: Msm_0237.
- D-Mannose 6-phosphate <=> D-Mannose 1-phosphate (R01818, EC 5.4.2.8). Catalysed by phosphomannomutase / phosphoglucomutase: Msm_0648.

Name of this pathway: Biosynthesis of secondary metabolites - Methanobrevibacter smithii
KEGG pathway msi01110
Class: Pathway map
